Tryptophan metabolism in Corynebacterium diphtheriae (strain BH8)
Subsystem of Path2Models BMID000000141587, a genome-scale metabolic model of Corynebacterium diphtheriae (strain BH8). It holds 4 reactions and 5 genes.
The model assigns no subsystems; reactions are grouped by the KEGG pathway of their KEGG reaction, so a group may be only a fragment of its pathway. Arrows are two-way because the pipeline did not curate directions.

reaction | equation | compartment | EC | gene rule | PMID
MNXR1863_i: (S)-3-Hydroxybutanoyl-CoA hydro-lyase | H2O + crotonoyl-CoA(4-) ⇌ (S)-3-hydroxybutanoyl-CoA(4-) | intracellular | 4.2.1.-, 4.2.1.116, 4.2.1.17, 4.2.1.55 | CDBH8_0769 or MetaCyc_GHAI_790_MONOMER or MetaCyc_GHAI_865_MONOMER | -
MNXR46091_i: R02670 | 2 H(+) + 2 hydrogen peroxide + 2 superoxide + Cinnavalininate ⇌ 2 3-hydroxyanthranilate + 4 dioxygen | intracellular | 1.11.1.21, 1.11.1.6 | CDBH8_0232 | -
MNXR55042_i: Indole-3-acetamide amidohydrolase | H2O + indole-3-acetamide ⇌ NH4(+) + indole-3-acetate | intracellular | 3.5.1.4 | MetaCyc_GHAI_2288_MONOMER | -
MNXR4558_i: R04293 | H2O + quinolinate(2-) ⇌ cis,cis-2-amino-3-(3-oxoprop-1-enyl)but-2-enedioate | intracellular | - | - | -